Genome-scale model of Yarrowia lipolytica W29 (yhong075-sketch/iyali26_gem): Butanoate metabolism
Organism: Yarrowia lipolytica
5 reactions and 3 genes.

1. 4-aminobutanoate:2-oxoglutarate aminotransferase, EC 2.6.1.19
   2-oxoglutarate + 4-Aminobutanoate ⇌ L-glutamate + Succinate semialdehyde + H+_p+1  (cytoplasm)
   Genes: YALI1_E21915g
   Rhea 23352, 23353; KEGG R01648; MetaNetX MNXR95186

2. Succinate-semialdehyde:NADP+ oxidoreductase, EC 1.2.1.16
   H2O + NADP(+)_C21H28N7O17P3 + Succinate semialdehyde → NADPH + succinate  (cytoplasm)
   Genes: YALI1_F33681g
   Rhea 13213, 13214; KEGG R00714; MetaNetX MNXR104541

3. glutamate decarboxylase, EC 4.1.1.15
   L-glutamate → CO2 + gamma-aminobutyrate  (cytoplasm)
   Genes: YALI1_F11827g
   Rhea 17785, 17786; KEGG R00261; MetaNetX MNXR95942

4. 4-aminobutyrate transaminase, EC 2.6.1.19
   2-oxoglutarate + gamma-aminobutyrate → L-glutamate + succinic semialdehyde + H+_p+1  (cytoplasm)
   Genes: YALI1_E21915g
   Rhea 23352, 23353; KEGG R01648; MetaNetX MNXR95186

5. succinate-semialdehyde dehydrogenase (NADP), EC 1.2.1.16
   H2O + NADP(+)_C21H28N7O17P3 + succinic semialdehyde → NADPH + succinate  (cytoplasm)
   Genes: YALI1_F33681g
   Rhea 13213, 13214; KEGG R00714; MetaNetX MNXR104541